Reactions with no subsystem in Anaerotignum lactatifermentans (metagenomic species pangenome msp_0242) (part 3 of 3)
Subsystem of Gut microbiome atlas model msp_0242, a genome-scale metabolic model of Anaerotignum lactatifermentans (metagenomic species pangenome msp_0242). It holds 492 reactions.

332. 3-oxoacyl-[acyl-carrier-protein] reductase (n-C14:1), EC 1.1.1.100
   NADPH + H+ + 3-oxo-cis-myristol-7-eoyl-[acyl-carrier protein] → NADP + (R)-3-hydroxy-cis-myristol-7-eoyl-[acyl-carrier protein]  (cytosol)

333. 3-oxoacyl-[acyl-carrier-protein] reductase (n-C16:1), EC 1.1.1.100
   NADPH + H+ + 3-oxo-cis-palm-9-eoyl-[acyl-carrier protein] → NADP + (R)-3-hydroxy-cis-palm-9-eoyl-[acyl-carrier protein]  (cytosol)

334. 3-oxoacyl-[acyl-carrier-protein] reductase (n-C18:0), EC 1.1.1.100
   NADPH + H+ + 3-Oxooctadecanoyl-[acyl-carrier protein] → NADP + R-3-Hydroxyoctadecanoyl-acyl-carrierprotein-  (cytosol)

335. 3-oxoacyl-[acyl-carrier-protein] reductase (n-C18:1), EC 1.1.1.100
   NADPH + H+ + 3-oxo-cis-vacc-11-enoyl-[acyl-carrier protein] → NADP + (R)-3-hydroxy-cis-vacc-11-enoyl-[acyl-carrier protein]  (cytosol)

336. 3-oxoacyl-[acyl-carrier-protein] reductase (n-C4:0), EC 1.1.1.100
   NADPH + H+ + Acetoacetyl-ACP → NADP + (R)-3-Hydroxyacyl-[acyl-carrier protein]  (cytosol)

337. 4-amino-2-methyl-5-phosphomethylpyrimidine synthetase
   H2O + NAD + AIR → NADH + 2 Formate + 4 H+ + 4-Amino-5-phosphomethyl-2-methylpyrimidine  (cytosol)

338. Biotin synthase, EC 2.8.1.6
   S-Adenosyl-L-methionine + S + Dethiobiotin → L-Methionine + H+ + BIOT + 5'-Deoxyadenosine  (cytosol)

339. diacylglycerol kinase (n-C12:0), EC 2.7.1.107
   ATP + 1,2-Diacyl-sn-glycerol didodecanoyl → ADP + 1,2-didodecanoyl-sn-glycerol 3-phosphate  (cytosol)

340. diacylglycerol kinase (n-C14:0), EC 2.7.1.107
   ATP + 1,2-Diacyl-sn-glycerol ditetradecanoyl → ADP + 1,2-ditetradecanoyl-sn-glycerol 3-phosphate  (cytosol)

341. diacylglycerol kinase (n-C14:1), EC 2.7.1.107
   ATP + 1,2-Diacyl-sn-glycerol ditetradec-7-enoyl → ADP + 1,2-ditetradec-7-enoyl-sn-glycerol 3-phosphate  (cytosol)

342. diacylglycerol kinase (n-C16:0), EC 2.7.1.107
   ATP + 1,2-Diacyl-sn-glycerol dihexadecanoyl → ADP + 1,2-dihexadecanoyl-sn-glycerol 3-phosphate  (cytosol)

343. diacylglycerol kinase (n-C16:1), EC 2.7.1.107
   ATP + 1,2-Diacyl-sn-glycerol dihexadec-9-enoyl → ADP + 1,2-dihexadec-9-enoyl-sn-glycerol 3-phosphate  (cytosol)

344. diacylglycerol kinase (n-C18:0), EC 2.7.1.107
   ATP + 1,2-Diacyl-sn-glycerol dioctadecanoyl → ADP + 1,2-dioctadecanoyl-sn-glycerol 3-phosphate  (cytosol)

345. diacylglycerol kinase (n-C18:1), EC 2.7.1.107
   ATP + 1,2-Diacyl-sn-glycerol dioctadec-11-enoyl → ADP + 1,2-dioctadec-11-enoyl-sn-glycerol 3-phosphate  (cytosol)

346. enoyl-[acyl-carrier-protein] reductase (NADH) (n-C12:1), EC 1.3.1.9
   NADH + H+ + trans-3-cis-5-dodecenoyl-[acyl-carrier protein] → NAD + cis-dodec-5-enoyl-[acyl-carrier protein]  (cytosol)

347. enoyl-[acyl-carrier-protein] reductase (NADH) (n-C14:1), EC 1.3.1.9
   NADH + H+ + trans-3-cis-7-myristoleoyl-[acyl-carrier protein] → NAD + Tetradecenoyl-ACP  (cytosol)

348. enoyl-[acyl-carrier-protein] reductase (NADH) (n-C16:1), EC 1.3.1.9
   NADH + H+ + trans-3-cis-9-palmitoleoyl-[acyl-carrier protein] → NAD + Hexadecenoyl-ACP  (cytosol)

349. enoyl-[acyl-carrier-protein] reductase (NADH) (n-C18:0), EC 1.3.1.9
   NADH + H+ + trans-octadec-2-enoyl-[acyl-carrier protein] → NAD + Octadecanoyl-ACP  (cytosol)

350. enoyl-[acyl-carrier-protein] reductase (NADH) (n-C18:1), EC 1.3.1.9
   NADH + H+ + trans-3-cis-11-vacceoyl-[acyl-carrier protein] → NAD + Octadecenoyl-ACP  (cytosol)

351. 3-hydroxyacyl-CoA dehydratase (3-hydroxyoctadecanoyl-CoA), EC 4.2.1.17
   H2O + (2E)-Octadecenoyl-CoA → (S)-3-Hydroxyoctadecanoyl-CoA  (cytosol)

352. fatty-acid-CoA ligase (decanoate transport via vectoral Co-A coupling), EC 6.2.1.3
   ATP + CoA + H+ + Decanoate → PPi + AMP + Decanoyl-CoA  (cytosol)

353. fatty-acid-CoA ligase (hexanoate transport via vectoral Co-A coupling), EC 6.2.1.3
   ATP + CoA + H+ + Hexanoate → PPi + AMP + Hexanoyl-CoA  (cytosol)

354. fatty-acid-CoA ligase (octanoate transport via vectoral Co-A coupling), EC 6.2.1.3
   ATP + CoA + H+ + octanoate → PPi + AMP + Octanoyl-CoA  (cytosol)

355. Glycerophosphodiester phosphodiesterase (Glycerophosphoserine), EC 3.1.4.46
   H2O + Glycerophosphoserine → L-Serine + Glycerol-3-phosphate  (cytosol)

356. Lysophospholipase L1 (2-acylglycerophosphoethanolamine, n-C12:0) (periplasm), EC 3.1.1.5
   H2O + 1-Acyl-sn-glycero-3-phosphoethanolamine dodecanoyl → H+ + Glycerophosphoethanolamine + ddca  (cytosol)

357. Lysophospholipase L1 (2-acylglycerophosphoethanolamine, n-C14:0) (periplasm), EC 3.1.1.5
   H2O + 1-Acyl-sn-glycero-3-phosphoethanolamine tetradecanoyl → H+ + Glycerophosphoethanolamine + Myristic acid  (cytosol)

358. Lysophospholipase L1 (2-acylglycerophosphoethanolamine, n-C14:1) (periplasm), EC 3.1.1.5
   H2O + 1-Acyl-sn-glycero-3-phosphoethanolamine tetradec-7-enoyl → H+ + Glycerophosphoethanolamine + tetradecenoate  (cytosol)

359. Lysophospholipase L1 (2-acylglycerophosphoethanolamine, n-C16:0) (periplasm), EC 3.1.1.5
   H2O + 1-Acyl-sn-glycero-3-phosphoethanolamine hexadecanoyl → H+ + Palmitate + Glycerophosphoethanolamine  (cytosol)

360. Lysophospholipase L1 (2-acylglycerophosphoethanolamine, n-C16:1) (periplasm), EC 3.1.1.5
   H2O + 1-Acyl-sn-glycero-3-phosphoethanolamine hexadec-9-enoyl → H+ + Glycerophosphoethanolamine + hexadecenoate  (cytosol)

361. Lysophospholipase L1 (2-acylglycerophosphoethanolamine, n-C18:0) (periplasm), EC 3.1.1.5
   H2O + H+ + L-2-Lysophosphatidylethanolamine → Glycerophosphoethanolamine + ocdca  (cytosol)

362. Lysophospholipase L1 (2-acylglycerophosphoethanolamine, n-C18:1) (periplasm), EC 3.1.1.5
   H2O + L-2-Lysophosphatidylethanolamine → H+ + Glycerophosphoethanolamine + octadecenoate  (cytosol)

363. Lysophospholipase L1 (2-acylglycerophosphoglycerol, n-C12:0) (periplasm), EC 3.1.1.5
   H2O + 1-Acyl-sn-glycero-3-phosphoglycerol dodecanoyl → H+ + ddca + Glycerophosphoglycerol  (cytosol)

364. Glycerophosphodiester phosphodiesterase (Glycerophosphoglycerol), EC 3.1.4.46
   H2O + Glycerophosphoglycerol → Glycerol-3-phosphate + Glycerol  (cytosol)

365. Lysophospholipase L1 (2-acylglycerophosphoglycerol, n-C14:0) (periplasm), EC 3.1.1.5
   H2O + 1-Acyl-sn-glycero-3-phosphoglycerol tetradecanoyl → H+ + Glycerophosphoglycerol + Myristic acid  (cytosol)

366. Lysophospholipase L1 (2-acylglycerophosphoglycerol, n-C14:1) (periplasm), EC 3.1.1.5
   H2O + 1-Acyl-sn-glycero-3-phosphoglycerol tetradec-7-enoyl → H+ + Glycerophosphoglycerol + tetradecenoate  (cytosol)

367. Lysophospholipase L1 (2-acylglycerophosphoglycerol, n-C16:0) (periplasm), EC 3.1.1.5
   H2O + 1-Acyl-sn-glycero-3-phosphoglycerol hexadecanoyl → H+ + Palmitate + Glycerophosphoglycerol  (cytosol)

368. Lysophospholipase L1 (2-acylglycerophosphoglycerol, n-C16:1) (periplasm), EC 3.1.1.5
   H2O + 1-Acyl-sn-glycero-3-phosphoglycerol hexadec-9-enoyl → H+ + Glycerophosphoglycerol + hexadecenoate  (cytosol)

369. Lysophospholipase L1 (2-acylglycerophosphoglycerol, n-C18:0) (periplasm), EC 3.1.1.5
   H2O + 1-Acyl-sn-glycero-3-phosphoglycerol octadecanoyl → H+ + ocdca + Glycerophosphoglycerol  (cytosol)

370. Lysophospholipase L1 (2-acylglycerophosphoglycerol, n-C18:1) (periplasm), EC 3.1.1.5
   H2O + 1-Acyl-sn-glycero-3-phosphoglycerol octadec-11-enoyl → H+ + Glycerophosphoglycerol + octadecenoate  (cytosol)

371. Lysophospholipase L2 (2-acylglycerophosphotidate, n-C12:0), EC 3.1.1.5
   H2O + 2-dodecanoyl-sn-glycerol 3-phosphate → H+ + Glycerol-3-phosphate + ddca  (cytosol)

372. Lysophospholipase L2 (2-acylglycerophosphotidate, n-C14:0), EC 3.1.1.5
   H2O + 2-tetradecanoyl-sn-glycerol 3-phosphate → H+ + Glycerol-3-phosphate + Myristic acid  (cytosol)

373. Lysophospholipase L2 (2-acylglycerophosphotidate, n-C14:1), EC 3.1.1.5
   H2O + 2-tetradec-7-enoyl-sn-glycerol 3-phosphate → H+ + Glycerol-3-phosphate + tetradecenoate  (cytosol)

374. Lysophospholipase L2 (2-acylglycerophosphotidate, n-C16:0), EC 3.1.1.5
   H2O + 2-hexadecanoyl-sn-glycerol 3-phosphate → H+ + Glycerol-3-phosphate + Palmitate  (cytosol)

375. Lysophospholipase L2 (2-acylglycerophosphotidate, n-C16:1), EC 3.1.1.5
   H2O + 2-hexadec-9-enoyl-sn-glycerol 3-phosphate → H+ + Glycerol-3-phosphate + hexadecenoate  (cytosol)

376. Lysophospholipase L2 (2-acylglycerophosphotidate, n-C18:0), EC 3.1.1.5
   H2O + 2-octadecanoyl-sn-glycerol 3-phosphate → H+ + Glycerol-3-phosphate + ocdca  (cytosol)

377. Lysophospholipase L2 (2-acylglycerophosphotidate, n-C18:1), EC 3.1.1.5
   H2O + 2-octadec-11-enoyl-sn-glycerol 3-phosphate → H+ + Glycerol-3-phosphate + octadecenoate  (cytosol)

378. Lysophospholipase L2 (2-acylglycerophosphoethanolamine, n-C12:0), EC 3.1.1.5
   H2O + 2-Acyl-sn-glycero-3-phosphoethanolamine dodecanoyl → H+ + Glycerophosphoethanolamine + ddca  (cytosol)

379. Lysophospholipase L2 (2-acylglycerophosphoethanolamine, n-C14:0), EC 3.1.1.5
   H2O + 2-Acyl-sn-glycero-3-phosphoethanolamine tetradecanoyl → H+ + Glycerophosphoethanolamine + Myristic acid  (cytosol)

380. Lysophospholipase L2 (2-acylglycerophosphoethanolamine, n-C14:1), EC 3.1.1.5
   H2O + 2-Acyl-sn-glycero-3-phosphoethanolamine tetradec-7-enoyl → H+ + Glycerophosphoethanolamine + tetradecenoate  (cytosol)

381. Lysophospholipase L2 (2-acylglycerophosphoethanolamine, n-C16:0), EC 3.1.1.5
   H2O + 2-Acyl-sn-glycero-3-phosphoethanolamine (n-C16:0) → H+ + Palmitate + Glycerophosphoethanolamine  (cytosol)

382. Lysophospholipase L2 (2-acylglycerophosphoethanolamine, n-C16:1), EC 3.1.1.5
   H2O + 2-Acyl-sn-glycero-3-phosphoethanolamine hexadec-9-enoyl → H+ + Glycerophosphoethanolamine + hexadecenoate  (cytosol)

383. Lysophospholipase L2 (2-acylglycerophosphoethanolamine, n-C18:0), EC 3.1.1.5
   H2O + 2-Acyl-sn-glycero-3-phosphoethanolamine (n-C18:0) → H+ + Glycerophosphoethanolamine + ocdca  (cytosol)

384. Lysophospholipase L2 (2-acylglycerophosphoethanolamine, n-C18:1), EC 3.1.1.5
   H2O + 2-Acyl-sn-glycero-3-phosphoethanolamine octadec-11-enoyl → H+ + Glycerophosphoethanolamine + octadecenoate  (cytosol)

385. Lysophospholipase L2 (2-acylglycerophosphoglycerol, n-C12:0), EC 3.1.1.5
   H2O + 2-Acyl-sn-glycero-3-phosphoglycerol dodecanoyl → H+ + ddca + Glycerophosphoglycerol  (cytosol)

386. Lysophospholipase L2 (2-acylglycerophosphoglycerol, n-C14:0), EC 3.1.1.5
   H2O + 2-Acyl-sn-glycero-3-phosphoglycerol tetradecanoyl → H+ + Glycerophosphoglycerol + Myristic acid  (cytosol)

387. Lysophospholipase L2 (2-acylglycerophosphoglycerol, n-C14:1), EC 3.1.1.5
   H2O + 2-Acyl-sn-glycero-3-phosphoglycerol tetradec-7-enoyl → H+ + Glycerophosphoglycerol + tetradecenoate  (cytosol)

388. Lysophospholipase L2 (2-acylglycerophosphoglycerol, n-C16:0), EC 3.1.1.5
   H2O + 2-Acyl-sn-glycero-3-phosphoglycerol hexadecanoyl → H+ + Palmitate + Glycerophosphoglycerol  (cytosol)

389. Lysophospholipase L2 (2-acylglycerophosphoglycerol, n-C16:1), EC 3.1.1.5
   H2O + 2-Acyl-sn-glycero-3-phosphoglycerol hexadec-9-enoyl → H+ + Glycerophosphoglycerol + hexadecenoate  (cytosol)

390. Lysophospholipase L2 (2-acylglycerophosphoglycerol, n-C18:0), EC 3.1.1.5
   H2O + 2-Acyl-sn-glycero-3-phosphoglycerol octadecanoyl → H+ + ocdca + Glycerophosphoglycerol  (cytosol)

391. Lysophospholipase L2 (2-acylglycerophosphoglycerol, n-C18:1), EC 3.1.1.5
   H2O + 2-Acyl-sn-glycero-3-phosphoglycerol octadec-11-enoyl → H+ + Glycerophosphoglycerol + octadecenoate  (cytosol)

392. murein L,D-carboxypeptidase (murein5px4p) (periplasm), EC 3.4.17.13
   H2O + two disacharide linked murein units, pentapeptide crosslinked tetrapeptide (A2pm->D-ala) (middle of chain) ⇌ Ala-Ala + two disacharide linked murein units, tripeptide crosslinked tetrapeptide (A2pm->D-ala) (middle of chain)  (cytosol)

393. murein L,D-carboxypeptidase (murein5p5p) (periplasm), EC 3.4.17.13
   H2O + two linked disacharide pentapeptide murein units (uncrosslinked, middle of chain) ⇌ Ala-Ala + two linked disacharide pentapeptide and tripeptide murein units (uncrosslinked, middle of chain)  (cytosol)

394. 5'-nucleotidase (dIMP), EC 3.1.3.5
   H2O + dIMP → Phosphate + H+ + Deoxyinosine  (cytosol)

395. Nucleoside triphosphate tripolyhydrolase, EC 3.1.5.1
   H2O + GTP → H+ + Guanosine + Triphosphate  (cytosol)

396. phosphoadenylyl-sulfate reductase (glutaredoxin), EC 1.8.4.8
   3-phosphoadenylylsulfate + glutaredoxin (reduced) → Adenosine 3-5-bisphosphate + Sulfite + glutaredoxin (oxidized)  (cytosol)

397. Adenosine 3',5'-bisphosphate 3'(2')-phosphohydrolase, EC 3.1.3.7
   H2O + Adenosine 3-5-bisphosphate → Phosphate + AMP + H+  (cytosol)

398. polyphosphate kinase, EC 2.7.4.1
   ATP + Phosphate + H+ ⇌ ADP + PPi  (cytosol)

399. UDP-N-acetyl-D-glucosamine pyrophosphohydrolase (periplasm), EC 3.6.1.45
   H2O + UDP-N-acetylglucosamine → UMP + N-Acetyl-D-glucosamine1-phosphate  (cytosol)

400. N-acetyl-D-glucosamine 1-phosphatase (periplasm), EC 3.1.3.10
   H2O + N-Acetyl-D-glucosamine1-phosphate → Phosphate + H+ + N-Acetyl-D-glucosamine  (cytosol)

401. UDPgalactose pyrophosphohydrolase, EC 3.6.1.45
   H2O + UDP-galactose → UMP + D-Galactose 1-phosphate  (cytosol)

402. UDP-D-glucuronate pyrophosphohydrolase (periplasm), EC 3.6.1.45
   H2O + UDPglucuronate → UMP + D-Glucuronate 1-phosphate  (cytosol)

403. L-sorbitol dehydrogenase (L-sorbose-producing), EC 1.1.1.14
   NADH + H+ + L-Sorbose → NAD + D-Gulitol  (cytosol)

404. 1,4-alpha-glucan branching enzyme, EC 2.4.1.18
   Amylose ⇌ Glycogen  (cytosol)

405. cpd00155 phosphorylase, EC 2.4.1.1
   Phosphate + H+ + Glycogen ⇌ Glucose-1-phosphate + glycogen(n-1)  (cytosol)

406. glycogen phosphorylase, EC 2.4.1.1
   Phosphate + H+ + branching glycogen ⇌ Glucose-1-phosphate + glycogen(n-1)branch  (cytosol)

407. glycogen synthase (ADPGlc), EC 2.4.1.21
   ADPglucose + glycogen(n-1) ⇌ ADP + Glycogen  (cytosol)

408. 1,4-alpha-glucan branching enzyme (glycogen -> bglycogen), EC 2.4.1.18
   Glycogen ⇌ branching glycogen  (cytosol)

409. glycogen synthase (UDPGlc), EC 2.4.1.11
   UDP-glucose + glycogen(n-1) ⇌ UDP + Glycogen  (cytosol)

410. glutamate-5-semialdehyde dehydrogenase, EC 1.2.1.41
   NADH + L-Glutamyl 5-phosphate ⇌ NAD + Phosphate + L-Glutamate5-semialdehyde  (cytosol)

411. fatty-acid--CoA ligase (n-C26:0), peroxisomal, EC 6.2.1.3
   ATP + CoA + H+ + hexacosanoate → PPi + AMP + Hexacosanoyl-CoA  (cytosol)

412. fatty-acid--CoA ligase (n-C24:0), peroxisomal, EC 6.2.1.3
   ATP + CoA + H+ + tetracosanoate → PPi + AMP + Lignoceroyl-CoA  (cytosol)

413. fatty-acyl-ACP hydrolase, EC 3.1.2.14
   H2O + Octadecynoyl-ACP → H+ + ACP + octadecynoate  (cytosol)

414. fatty-acid--CoA ligase (octadecynoate), EC 6.2.1.3
   ATP + CoA + H+ + octadecynoate → PPi + AMP + Octadecynoyl-CoA  (cytosol)

415. 3-hydroxyacyl-CoA dehydratase (3-hydroxyhexacosyl-CoA), peroxisomal, EC 4.2.1.17
   H2O + trans-Hexacos-2-enoyl-CoA ⇌ (S)-3-Hydroxyhexacosyl-CoA  (cytosol)

416. NADH dehydrogenase, mitochondrial, EC 1.6.99.3
   NADH + H+ + Ubiquinone-6 → NAD + Ubiquinol-6  (cytosol)

417. biotin synthase, EC 2.8.1.6
   S + Dethiobiotin → 2 H+ + BIOT  (cytosol)

418. mevalonate kinase (gtp), EC 2.7.1.36
   GTP + Mevalonic acid → GDP + 5-phosphomevalonate  (cytosol)

419. cytosine 5-methyltransferase, EC 2.1.1.37
   S-Adenosyl-L-methionine + Cytosine → S-Adenosyl-homocysteine + H+ + 5-Methylcytosine  (cytosol)

420. dihydroxy-acid dehydratase (2,3-dihydroxy-3-methylpentanoate), EC 4.2.1.9
   2,3-Dihydroxy-3-methylvalerate → H2O + (R)-2-Oxo-3-methylpentanoate  (cytosol)

421. isoleucine dehydrogenase, EC 1.4.1.9
   NADH + NH3 + H+ + (R)-2-Oxo-3-methylpentanoate → H2O + NAD + L-Isoleucine  (cytosol)

422. alpha-amylase, EC 3.2.1.1
   Starch ⇌ Dextrin  (cytosol)

423. alpha-N-arabinofuranosidase, EC 3.2.1.55
   2 H2O + Arabinan ⇌ 3 L-Arabinose  (cytosol)

424. 3-phytase, EC 3.1.3.8
   H2O + Phytate → Phosphate + H+ + Inositol 1,3,4,5,6-pentakisphosphate  (cytosol)

425. xylan 1,4-beta-xylosidase, EC 3.2.1.37
   H2O + 1,4-beta-D-Xylan ⇌ Xylose  (cytosol)

426. fatty-acid--CoA ligase (Iso-C16:1), EC 6.2.1.3
   ATP + CoA + Fatty acid (Iso-C16:1) → PPi + AMP + Iso-C16:1 CoA  (cytosol)

427. fatty-acid--CoA ligase (anteiso-C17:1), EC 6.2.1.3
   ATP + CoA + Fatty acid (Anteiso-C17:1) → PPi + AMP + Anteiso-C17:1 CoA  (cytosol)

428. fatty-acid--CoA ligase (Iso-C17:1), EC 6.2.1.3
   ATP + CoA + Fatty acid (Iso-C17:1) → PPi + AMP + Iso-C17:1 CoA  (cytosol)

429. dCMP deaminase (CMP), EC 3.5.4.12
   H2O + CMP + H+ → NH3 + UMP  (cytosol)

430. NAD kinase (GTP), EC 2.7.1.23
   NAD + GTP → NADP + GDP  (cytosol)

431. NAD kinase (dGTP), EC 2.7.1.23
   NAD + dGTP → NADP + dGDP  (cytosol)

432. NAD kinase (dTTP), EC 2.7.1.23
   NAD + TTP → NADP + dTDP  (cytosol)

433. cob(I)alamin adenosyltransferase, EC 2.5.1.17
   H2O + ATP + Cbl ⇌ Phosphate + PPi + Calomide  (cytosol)

434. CDP-glycerol:poly(glycerophosphate) glycerophosphotransferase, EC 2.7.8.12
   45 CDPglycerol + N-Acetyl-beta-D-mannosaminyl-1,4-N-acetyl-D- glucosaminyldiphosphoundecaprenol → 45 CMP + Prenol-45n teichoic acid  (cytosol)

435. Poly(glycerol-phosphate) alpha-glucosyltransferase, EC 2.4.1.52
   45 UDP-glucose + Prenol-45n teichoic acid → 45 UDP + Prenol-45n teichoic acid-glucose substituted  (cytosol)

436. isoheptadecanoyl-Diacylglycerol kinase, EC 2.7.1.107
   ATP + 1,2-Diisoheptadecanoyl-sn-glycerol → ADP + 1,2-diisoheptadecanoyl-sn-glycerol 3-phosphate  (cytosol)

437. anteisoheptadecanoyl-Diacylglycerol kinase, EC 2.7.1.107
   ATP + 1,2-Dianteisoheptadecanoyl-sn-glycerol → ADP + 1,2-dianteisoheptadecanoyl-sn-glycerol 3-phosphate  (cytosol)

438. isotetradecanoyl-Diacylglycerol kinase, EC 2.7.1.107
   ATP + 1,2-Diisotetradecanoyl-sn-glycerol → ADP + 1,2-diisotetradecanoyl-sn-glycerol 3-phosphate  (cytosol)

439. isopentadecanoyl-Diacylglycerol kinase, EC 2.7.1.107
   ATP + 1,2-Diisopentadecanoyl-sn-glycerol → ADP + 1,2-diisopentadecanoyl-sn-glycerol 3-phosphate  (cytosol)

440. anteisopentadecanoyl-Diacylglycerol kinase, EC 2.7.1.107
   ATP + 1,2-Dianteisopentadecanoyl-sn-glycerol → ADP + 1,2-dianteisopentadecanoyl-sn-glycerol 3-phosphate  (cytosol)

441. isohexadecanoyl-Diacylglycerol kinase, EC 2.7.1.107
   ATP + 1,2-Diisohexadecanoyl-sn-glycerol → ADP + 1,2-diisohexadecanoyl-sn-glycerol 3-phosphate  (cytosol)

442. palmitoyl-lipoteichoic acid synthesis (n=24), linked, unsubstituted, EC 2.7.8.12
   24 CDPglycerol + Diglucosyl-1,2 dipalmitoylglycerol → 24 CMP + Palmitoyllipoteichoic acid (n=24), linked, unsubstituted  (cytosol)

443. palmitoyl-lipoteichoic acid synthesis (n=24), linked, glucose substituted, EC 2.4.1.52
   24 UDP-glucose + Palmitoyllipoteichoic acid (n=24), linked, unsubstituted → 24 UDP + Palmitoyllipoteichoic acid (n=24), linked, glucose substituted  (cytosol)

444. myristoyl-lipoteichoic acid synthesis (n=24), linked, unsubstituted, EC 2.7.8.12
   24 CDPglycerol + Diglucosyl-1,2 dimyristoylglycerol → 24 CMP + Myristoyllipoteichoic acid (n=24), linked, unsubstituted  (cytosol)

445. myristoyl-lipoteichoic acid synthesis (n=24), linked, glucose substituted, EC 2.4.1.52
   24 UDP-glucose + Myristoyllipoteichoic acid (n=24), linked, unsubstituted → 24 UDP + Myristoyllipoteichoic acid (n=24), linked, glucose substituted  (cytosol)

446. stearoyl-lipoteichoic acid synthesis (n=24), linked, unsubstituted, EC 2.7.8.12
   24 CDPglycerol + Diglucosyl-1,2 distearoylglycerol → 24 CMP + Stearoyllipoteichoic acid (n=24), linked, unsubstituted  (cytosol)

447. stearoyl-lipoteichoic acid synthesis (n=24), linked, glucose substituted, EC 2.4.1.52
   24 UDP-glucose + Stearoyllipoteichoic acid (n=24), linked, unsubstituted → 24 UDP + Stearoyllipoteichoic acid (n=24), linked, glucose substituted  (cytosol)

448. isoheptadecanoyl-lipoteichoic acid synthesis (n=24), linked, unsubstituted, EC 2.7.8.12
   24 CDPglycerol + Diglucosyl-1,2 diisoheptadecanoylglycerol → 24 CMP + Isoheptadecanoyllipoteichoic acid (n=24), linked, unsubstituted  (cytosol)

449. isoheptadecanoyl-lipoteichoic acid synthesis (n=24), linked, glucose substituted, EC 2.4.1.52
   24 UDP-glucose + Isoheptadecanoyllipoteichoic acid (n=24), linked, unsubstituted → 24 UDP + Isoheptadecanoyllipoteichoic acid (n=24), linked, glucose substituted  (cytosol)

450. anteisoheptadecanoyl-lipoteichoic acid synthesis (n=24), linked, unsubstituted, EC 2.7.8.12
   24 CDPglycerol + Diglucosyl-1,2 dianteisoheptadecanoylglycerol → 24 CMP + Anteisoheptadecanoyllipoteichoic acid (n=24), linked, unsubstituted  (cytosol)

451. anteisoheptadecanoyl-lipoteichoic acid synthesis (n=24), linked, glucose substituted, EC 2.4.1.52
   24 UDP-glucose + Anteisoheptadecanoyllipoteichoic acid (n=24), linked, unsubstituted → 24 UDP + Anteisoheptadecanoyllipoteichoic acid (n=24), linked, glucose substituted  (cytosol)

452. isotetradecanoyl-lipoteichoic acid synthesis (n=24), linked, unsubstituted, EC 2.7.8.12
   24 CDPglycerol + Diglucosyl-1,2 diisotetradecanoylglycerol → 24 CMP + Isotetradecanoyllipoteichoic acid (n=24), linked, unsubstituted  (cytosol)

453. isotetradecanoyl-lipoteichoic acid synthesis (n=24), linked, glucose substituted, EC 2.4.1.52
   24 UDP-glucose + Isotetradecanoyllipoteichoic acid (n=24), linked, unsubstituted → 24 UDP + Isotetradecanoyllipoteichoic acid (n=24), linked, glucose substituted  (cytosol)

454. isopentadecanoyl-lipoteichoic acid synthesis (n=24), linked, unsubstituted, EC 2.7.8.12
   24 CDPglycerol + Diglucosyl-1,2 diisopentadecanoylglycerol → 24 CMP + Isopentadecanoyllipoteichoic acid (n=24), linked, unsubstituted  (cytosol)

455. isopentadecanoyl-lipoteichoic acid synthesis (n=24), linked, glucose substituted, EC 2.4.1.52
   24 UDP-glucose + Isopentadecanoyllipoteichoic acid (n=24), linked, unsubstituted → 24 UDP + Isopentadecanoyllipoteichoic acid (n=24), linked, glucose substituted  (cytosol)

456. anteisopentadecanoyl-lipoteichoic acid synthesis (n=24), linked, unsubstituted, EC 2.7.8.12
   24 CDPglycerol + Diglucosyl-1,2 dianteisopentadecanoylglycerol → 24 CMP + Anteisopentadecanoyllipoteichoic acid (n=24), linked, unsubstituted  (cytosol)

457. anteisopentadecanoyl-lipoteichoic acid synthesis (n=24), linked, glucose substituted, EC 2.4.1.52
   24 UDP-glucose + Anteisopentadecanoyllipoteichoic acid (n=24), linked, unsubstituted → 24 UDP + Anteisopentadecanoyllipoteichoic acid (n=24), linked, glucose substituted  (cytosol)

458. isohexadecanoyl-lipoteichoic acid synthesis (n=24), linked, unsubstituted, EC 2.7.8.12
   24 CDPglycerol + Diglucosyl-1,2 diisohexadecanoylglycerol → 24 CMP + Isohexadecanoyllipoteichoic acid (n=24), linked, unsubstituted  (cytosol)

459. isohexadecanoyl-lipoteichoic acid synthesis (n=24), linked, glucose substituted, EC 2.4.1.52
   24 UDP-glucose + Isohexadecanoyllipoteichoic acid (n=24), linked, unsubstituted → 24 UDP + Isohexadecanoyllipoteichoic acid (n=24), linked, glucose substituted  (cytosol)

460. fatty-acid--CoA ligase (Iso-C14:0), EC 6.2.1.3
   ATP + CoA + H+ + fa1 → PPi + AMP + Iso-C14:0 CoA  (cytosol)

461. fatty-acid--CoA ligase (anteiso-C15:0), EC 6.2.1.3
   ATP + CoA + H+ + fa4 → PPi + AMP + Anteiso-C15:0 CoA  (cytosol)

462. fatty-acid--CoA ligase (Iso-C15:0), EC 6.2.1.3
   ATP + CoA + H+ + fa3 → PPi + AMP + Iso-C15:0 CoA  (cytosol)

463. fatty-acid--CoA ligase (Iso-C16:0), EC 6.2.1.3
   ATP + CoA + H+ + fa6 → PPi + AMP + Iso-C16:0 CoA  (cytosol)

464. fatty-acid--CoA ligase (anteiso-C17:0), EC 6.2.1.3
   ATP + CoA + H+ + fa12 → PPi + AMP + Anteiso-C17:0 CoA  (cytosol)

465. fatty-acid--CoA ligase (Iso-C17:0), EC 6.2.1.3
   ATP + CoA + H+ + fa11 → PPi + AMP + Iso-C17:0 CoA  (cytosol)

466. Ferrochelatase
   Protoporphyrin + Iron(II) mycobactin T ⇌ Heme + 2 H+ + mycobactin T  (cytosol)

467. ferrochelatase
   Fe2+ + Protoporphyrin ⇌ Heme + 2 H+  (cytosol)

468. Mycobactin Fe transfer
   Iron(II) mycobactin T ⇌ Fe2+ + mycobactin T  (cytosol)

469. 3-dehydroquinate dehydratase
   5-Dehydroquinate → H2O + 5-Dehydroshikimate  (cytosol)

470. Shikimate:NADP+ 5-oxidoreductase, EC 1.1.1.25
   NADPH + H+ + 5-Dehydroshikimate → NADP + Shikimate  (cytosol)

471. rxn11511, EC 3.5.-.-
   H2O + Fructoselysine 6-phosphate ⇌ L-Lysine + D-glucose-6-phosphate  (cytosol)

472. Lysyl-tRNA synthetase, EC 6.1.1.6
   ATP + L-Lysine + H+ + tRNA(Lys) → PPi + AMP + L-Lysine-tRNA (Lys)  (cytosol)

473. S-Adenosyl-L-methionine:tRNA (uracil-5-)-methyltransferase, EC 2.1.1.35
   S-Adenosyl-L-methionine + tRNA uridine → S-Adenosyl-homocysteine + H+ + tRNA containing thymine  (cytosol)

474. S-Adenosyl-L-methionine:tRNA (guanine-N1-)-methyltransferase, EC 2.1.1.31
   S-Adenosyl-L-methionine + tRNA guanine → S-Adenosyl-homocysteine + H+ + tRNA containing N1-methylguanine  (cytosol)

475. S-Adenosyl-L-methionine:tRNA (guanine-N7-)-methyltransferase, EC 2.1.1.33
   S-Adenosyl-L-methionine + tRNA guanine → S-Adenosyl-homocysteine + tRNA containing N7-methylguanine  (cytosol)

476. rxn11599, EC 3.5.2.6
   H2O + Penicillin G → H+ + Benzylpenicilloic acid  (cytosol)

477. 4-(phosphonooxy)threonine:NAD oxidoreductase, EC 1.1.1.262
   NAD + 4-(Phosphonooxy)-threonine ⇌ NADH + CO2 + 3-Amino-2-oxopropyl phosphate  (cytosol)

478. D-threonine acetaldehyde-lyase (glycine-forming), EC 4.1.2.42
   D-Threonine → Glycine + Acetaldehyde  (cytosol)

479. rxn11730, EC 4.1.2.42
   D-Allothreonine → Glycine + Acetaldehyde  (cytosol)

480. S-Adenosyl-L-methionine:tRNA (uracil-5-)-methyltransferase, EC 2.1.1.35
   S-Adenosyl-L-methionine + tRNA UpsiC → S-Adenosyl-homocysteine + H+ + tRNA TpsiC  (cytosol)

481. adenine phosphoribosyltransferase, EC 2.4.2.7
   PPi + AICAR ⇌ PRPP + C04051  (cytosol)

482. 3-Hydroxybutyryl-CoA-hydratase
   H2O + Crotonyl-CoA ⇌ 3-Hydroxybutyryl-CoA  (cytosol)

483. 3-Hydroxybutyryl-CoA-reductase
   NAD + 3-Hydroxybutyryl-CoA ⇌ NADH + H+ + Acetoacetyl-CoA  (cytosol)

484. ferredoxin-NADP reductase, EC 1.18.1.2
   NADP + H+ + ferrodoxin (reduced form 4:2) ⇌ NADPH + ferrodoxin (oxidized form 4:2)  (cytosol)

485. NADH dehydrogenase (methylmenaquinone7 & no proton), EC 1.6.99.3
   NADH + H+ + methylmenaquinone 7 → NAD + methymenaquinol 7  (cytosol)

486. proline oxidase, EC 1.5.1.2
   L-Proline + Ubiquinone-8 → H+ + 1-Pyrroline-5-carboxylate + Ubiquinol-8  (cytosol)

487. Spermidine dehydrogenase
   4-Aminobutanal + 1,3-Propanediamine + FADH2 → H2O + FAD + Spermidine  (cytosol)

488. Peptidoglycan subunit synthesis
   2 Undecaprenyl-diphospho-N-acetylmuramoyl--N-acetylglucosamine-L-ala-D-glu-meso-2-6-diaminopimeloyl-D-ala-D-ala → 2 H+ + 2 Bactoprenyl diphosphate + two linked disacharide pentapeptide murein units (uncrosslinked, middle of chain)  (cytosol)

489. ATP:N-acetyl-D-hexosamine 1-phosphotransferase, EC 2.7.1.162
   ATP + N-Acetyl-D-hexosamine ⇌ ADP + N-Acetyl-alpha-D-hexosamine 1-phosphate  (cytosol)

490. [enzyme]-S-sulfanylcysteine:tRNA-uridine sulfurtransferase(ATP-hydrolysing), EC 2.8.1.4
   ATP + tRNA uridine + C15812 ⇌ PPi + AMP + C15811 + tRNA containing s2U  (cytosol)

491. ATP:[protein]-L-tyrosine O-phosphotransferase (receptor-type), EC 2.7.10.1, 2.7.10.2, 2.7.12.1, 2.7.12.2
   ATP + Protein tyrosine → ADP + Protein tyrosine phosphate  (cytosol)

492. Protein-tyrosine-phosphate phosphohydrolase, EC 3.1.3.48
   H2O + Protein tyrosine phosphate → Phosphate + H+ + Protein tyrosine  (cytosol)